One subsystem of bin48.mdl (vicru93/Community-scale-metabolic-modelling-in-AD), a genome-scale metabolic model of an organism or community that the file does not name: 6 reactions and 6 genes.
The model file names no subsystems; reactions are grouped by the subsystem or pathway that their identifiers have in BiGG, VMH, KEGG or MetaCyc, so a group may be only a fragment of its pathway.

1. Cadmium-translocating P-type ATPase, EC 3.6.3.3, 3.6.3.46
   H2O [cytosol] + ATP [cytosol] + Cd2+ [cytosol] -> ADP [cytosol] + Phosphate [cytosol] + H+ [cytosol] + Cd2+ [extracellular space]
   Genes: bin48.fa_assembly.RAST.CDS.1679 and bin48.fa_assembly.RAST.CDS.3073
   MetaNetX MNXR96495

2. phosphate-transporting ATPase, EC 3.6.3.27, 7.3.2.1
   H2O [cytosol] + ATP [cytosol] + Phosphate [extracellular space] -> ADP [cytosol] + 2 Phosphate [cytosol] + H+ [cytosol]
   Genes: (bin48.fa_assembly.RAST.CDS.962_mRNA and bin48.fa_assembly.RAST.CDS.962) or (bin48.fa_assembly.RAST.CDS.2443 and bin48.fa_assembly.RAST.CDS.2443_mRNA)
   MetaNetX MNXR102870

3. Mercury (Hg+2) ABC transporter (periplasm)
   H2O [cytosol] + ATP [cytosol] + Hg2+ [cytosol] -> ADP [cytosol] + Phosphate [cytosol] + H+ [cytosol] + Hg2+ [extracellular space]
   Genes: bin48.fa_assembly.RAST.CDS.1679 and bin48.fa_assembly.RAST.CDS.3073
   MetaNetX MNXR100623

4. ATP phosphohydrolase (ferric-ion-transporting), EC 3.6.3.30
   H2O [cytosol] + ATP [cytosol] + fe3 [extracellular space] -> ADP [cytosol] + Phosphate [cytosol] + H+ [cytosol] + fe3 [cytosol]
   Rhea 12333; MetaNetX MNXR99525

5. enterobactin Fe(III) binding (spontaneous)
   Enterobactin + fe3 <-> Fe-enterochlin  (extracellular space)
   MetaNetX MNXR135812

6. nitrious oxide transport via diffusion (extracellular to periplasm)
   Nitrous oxide [cytosol] <-> Nitrous oxide [extracellular space]
   MetaNetX MNXR101797

Subsystem: Inorganic Ion Transport and Metabolism